# Cardiolipin Biosynthesis CL(18:1(9Z)/18:1(9Z)/20:2(11Z,14Z)/20:2(11Z,14Z)) (SMP0214673)

Organism: Homo sapiens
Category: Metabolite Pathway / Metabolic

## Description
Cardiolipin (CL) is an important component of the inner mitochondrial membrane where it constitutes about 20% of the total lipid composition. It is essential for the optimal function of numerous enzymes that are involved in mitochondrial energy metabolism (Wikipedia). Cardiolipin biosynthesis occurs mainly in the mitochondria, but there also exists an alternative synthesis route for CDP-diacylglycerol that takes place in the endoplasmic reticulum. This second route may supplement this pathway. All membrane-localized enzymes are coloured dark green in the image. First, dihydroxyacetone phosphate (or glycerone phosphate) from glycolysis is used by the cytosolic enzyme glycerol-3-phosphate dehydrogenase [NAD(+)] to synthesize sn-glycerol 3-phosphate. Second, the mitochondrial outer membrane enzyme glycerol-3-phosphate acyltransferase esterifies an acyl-group to the sn-1 position of sn-glycerol 3-phosphate to form 1-acyl-sn-glycerol 3-phosphate (lysophosphatidic acid or LPA). Third, the enzyme 1-acyl-sn-glycerol-3-phosphate acyltransferase converts LPA into phosphatidic acid (PA or 1,2-diacyl-sn-glycerol 3-phosphate) by esterifying an acyl-group to the sn-2 position of the glycerol backbone. PA is then transferred to the inner mitochondrial membrane to continue cardiolipin synthesis. Fourth, magnesium-dependent phosphatidate cytidylyltransferase catalyzes the conversion of PA into CDP-diacylglycerol. Fifth, CDP-diacylglycerol--glycerol-3-phosphate 3-phosphatidyltransferase synthesizes phosphatidylglycerophosphate (PGP). Sixth, phosphatidylglycerophosphatase and protein-tyrosine phosphatase dephosphorylates PGP to form phosphatidylglycerol (PG). Last, cardiolipin synthase catalyzes the synthesis of cardiolipin by transferring a phosphatidyl group from a second CDP-diacylglycerol to PG. It requires a divalent metal cation cofactor.

## Proteins
Glycerol-3-phosphate dehydrogenase [NAD(+)], cytoplasmic (GPD1, P21695); 1-Acyl-sn-glycerol-3-phosphate acyltransferase epsilon (AGPAT5, Q9NUQ2); Phosphatidate cytidylyltransferase 2 (CDS2, O95674); CDP-diacylglycerol--glycerol-3-phosphate 3-phosphatidyltransferase, mitochondrial (PGS1, Q32NB8); Phosphatidylglycerophosphatase and protein-tyrosine phosphatase 1 (PTPMT1, Q8WUK0); Cardiolipin synthase (CRLS1, Q9UJA2); Glycerol-3-phosphate acyltransferase

## Genes in the diagram
GPAM

## Metabolites
CDP-DG(18:1(9Z)/18:1(9Z)); Coenzyme A; Cytidine monophosphate; Cytidine triphosphate; Dihydroxyacetone phosphate; Glycerol 3-phosphate; Hydrogen Ion; LysoPA(18:1(9Z)/0:0); NAD; NADH; Oleoyl-CoA; PA(18:1(9Z)/18:1(9Z)); PG(16:0/16:0); PGP(18:1(9Z)/18:1(9Z)); Phosphate; Pyrophosphate; Water

## Reactions among these elements
1. Dihydroxyacetone phosphate + NADH => Glycerol 3-phosphate + NAD; enzyme: Glycerol-3-phosphate dehydrogenase [NAD(+)], cytoplasmic (GPD1)
2. Oleoyl-CoA + Glycerol 3-phosphate => Coenzyme A + LysoPA(18:1(9Z)/0:0); enzyme: Glycerol-3-phosphate acyltransferase (GPAM), glycerol-3-phosphate acyltransferase
3. LysoPA(18:1(9Z)/0:0) + Oleoyl-CoA => PA(18:1(9Z)/18:1(9Z)) + Coenzyme A; enzyme: 1-Acyl-sn-glycerol-3-phosphate acyltransferase epsilon (AGPAT5)
4. Cytidine triphosphate + PA(18:1(9Z)/18:1(9Z)) => Pyrophosphate + CDP-DG(18:1(9Z)/18:1(9Z)); enzyme: Phosphatidate cytidylyltransferase 2 (CDS2)
5. CDP-DG(18:1(9Z)/18:1(9Z)) + Glycerol 3-phosphate => PGP(18:1(9Z)/18:1(9Z)) + Cytidine monophosphate; enzyme: CDP-diacylglycerol--glycerol-3-phosphate 3-phosphatidyltransferase, mitochondrial (PGS1)

## References
PMID 16678169, PMID 21173190, PMID 22409430, PMID 16460752, PMID 24549054, PMID 7772607, PMID 14702039, PMID 17974005